Phenylalanine metabolism in Butyricimonas virosa
Subsystem of 544645.0 (lanl/friendlyNets), a genome-scale metabolic model of Butyricimonas virosa. It holds 4 reactions and 7 genes.
The model file names no subsystems; reactions are grouped by the subsystem or pathway that their identifiers have in BiGG, VMH, KEGG or MetaCyc, so a group may be only a fragment of its pathway.

1. 2-phenylacetamide amidohydrolase, EC 3.5.1.4
   2-Phenylacetamide + H2O + H+ <-> PACT + NH3  (cytosol)
   Genes: QRO48468.1

2. 2-Hydroxy-6-oxonona-2,4-diene-1,9-dioate succinylhydrolase, EC 3.7.1.-, 3.7.1.14
   2-Hydroxy-6-oxonona-2,4-diene-1,9-dioate + H2O -> Oxopent-4-enoate + Succinate + H+  (cytosol)
   Genes: QRO49794.1

3. 2-hydroxy-6-ketononotrienedioate hydrolase, EC 3.7.1.-, 3.7.1.14
   2-Hydroxy-6-ketononatrienedioate + H2O -> H+ + Fumarate + Oxopent-4-enoate  (cytosol)
   Genes: QRO49794.1

4. L-Phenylalanine:2-oxoglutarate aminotransferase, EC 2.6.1.1, 2.6.1.5, 2.6.1.57
   2-Oxoglutarate + L-Phenylalanine <-> L-Glutamate + Phenylpyruvate  (cytosol)
   Genes: (QRO51936.1 and QRO51671.1) or QRO51279.1 or QRO51746.1 or QRO50545.1

Genes: QRO48468.1, QRO49794.1, QRO51936.1, QRO51671.1, QRO51279.1, QRO51746.1, QRO50545.1